AGORA2 Escherichia coli P0304799 3: Vitamin B12 metabolism
Organism: Escherichia coli P0304799 3
20 reactions and 12 genes.

1. adenosylcobinamide-phosphate synthase, EC 6.3.1.10
   adenosyl-cobyric acid + 1-Aminopropan-2-ol + ATP → Adenosyl cobinamide + ADP + H+ + phosphate  (cytosol)
   Genes: 1125651.3.1725.peg

2. Adenosyl cobinamide kinase, EC 2.7.1.156
   Adenosyl cobinamide + ATP → Adenosyl cobinamide phosphate + ADP + H+  (cytosol)
   Genes: ECP03047993_RS14430

3. Adenosyl cobinamide phosphate guanyltransferase, EC 2.7.1.156
   Adenosyl cobinamide phosphate + GTP + H+ → Adenosine-GDP-cobinamide + Diphosphate  (cytosol)
   Genes: 1125651.3.2663_35.peg

4. Adenosylcobalamin 5-phosphate synthase, EC 3.1.3.73
   Adenosine-GDP-cobinamide + N1-(alpha-D-ribosyl)-5,6-dimethylbenzimidazole → Adenosylcobalamin + GMP + H+  (cytosol)
   Genes: 1125651.3.2662_37.peg

5. cob(I)alamin adenosyltransferase, EC 2.5.1.17
   ATP + Cob(I)alamin + H+ ⇌ Adenosylcobalamin + triphosphate(5-)  (cytosol)

6. Cobinamide adenyltransferase, EC 2.5.1.17
   ATP + Cobinamide + H+ ⇌ Adenosyl cobinamide + triphosphate(5-)  (cytosol)
   Genes: ECP03047993_RS10695

7. Adenosyl cobinamide kinase (GTP), EC 2.7.1.156
   Adenosyl cobinamide + GTP → Adenosyl cobinamide phosphate + GDP + H+  (cytosol)
   Genes: ECP03047993_RS14430

8. adenosylcobinamide-phosphate synthase, EC 6.3.1.10
   adenosyl-cobyric acid + D-1-Aminopropan-2-ol O-phosphate + ATP → Adenosyl cobinamide phosphate + ADP + H+ + phosphate  (cytosol)
   Genes: 1125651.3.1725.peg

9. precorrin-4 C11-methyltransferase, EC 2.1.1.133
   S-Adenosyl-L-methionine + cobalt-precorrin 4 → S-Adenosyl-L-homocysteine + cobalt-precorrin 5 + H+  (cytosol)

10. S adenosyl L methionine precorrin 1 C methyltransferase
   S-Adenosyl-L-methionine + Precorrin 1 ⇌ S-Adenosyl-L-homocysteine + dihydrosirohydrochlorin  (cytosol)
   Genes: ECP03047993_RS01165 or ECP03047993_RS21990

11. S adenosyl L methionine uroporphyrinogen III C methyltransferase
   S-Adenosyl-L-methionine + Uroporphyrinogen III ⇌ S-Adenosyl-L-homocysteine + H+ + Precorrin 1  (cytosol)
   Genes: ECP03047993_RS21990 or ECP03047993_RS01165

12. sirohydrochlorin dehydrogenase (NAD), EC 1.3.1.76, 2.1.1.107
   dihydrosirohydrochlorin + NAD+ → H+ + NADH + sirohydrochlorin  (cytosol)
   Genes: 1125651.3.162_1.peg or 1125651.3.162_1.peg

13. sirohydrochlorin ferrochelatase, EC 2.1.1.107, 1.3.1.76, 4.99.1.4
   Fe2+ + sirohydrochlorin → 3 H+ + Siroheme  (cytosol)
   Genes: ECP03047993_RS21990 or ECP03047993_RS01165

14. precorrin-5 C1-methyltransferase, EC 2.1.1.-
   S-Adenosyl-L-methionine + cobalt-precorrin 5 + H2O → Acetaldehyde + S-Adenosyl-L-homocysteine + cobalt-precorrin 6 + H+  (cytosol)

15. Oxygen Independent coproporphyrinogen-III oxidase, EC 1.3.99.22
   2 S-Adenosyl-L-methionine + Coproporphyrinogen III → 2 CO2 + 2 5-Deoxyadenosine + 2 L-methionine + Protoporphyrinogen IX  (cytosol)
   Genes: ECP03047993_RS24730

16. protoporphyrinogen oxidase (anaerobic), EC 1.3.3.4
   3 Fumarate + Protoporphyrinogen IX → Protoporphyrin + 3 Succinate  (cytosol)
   Genes: ECP03047993_RS24665

17. cob(II)yrinic acid a,c-diamide reductase, EC 1.16.8.1
   2 Cob(II)yrinate a,c diamide + NADH → 2 Cob(I)yrinate a,c diamide + H+ + NAD+  (cytosol)

18. cob(I)yrinic acid a,c-diamide adenosyltransferase, EC 2.5.1.17
   ATP + Cob(I)yrinate a,c diamide + H+ → Adenosyl cobyrinate diamide + triphosphate(5-)  (cytosol)
   Genes: 1125651.3.1923_31.peg

19. L threonine kinase, EC 2.7.1.177
   ATP + L-threonine → ADP + H+ + L-Threonine O-3-phosphate  (cytosol)

20. alpha-ribazole 5-phosphate phosphatase, EC 3.1.3.-
   N1-(5-Phospho-alpha-D-ribosyl)-5,6-dimethylbenzimidazole + H2O → phosphate + N1-(alpha-D-ribosyl)-5,6-dimethylbenzimidazole  (cytosol)
   Genes: ECP03047993_RS06510

Genes: 1125651.3.2663_35.peg, 1125651.3.1725.peg, ECP03047993_RS14430, 1125651.3.2662_37.peg, ECP03047993_RS10695, ECP03047993_RS24730, 1125651.3.1923_31.peg, ECP03047993_RS01165, ECP03047993_RS21990, ECP03047993_RS24665, ECP03047993_RS06510, 1125651.3.162_1.peg